Pyruvate metabolism - Alteromonas mediterranea U4
KEGG pathway amal00620
Organism: Alteromonas mediterranea U4 (Prokaryotes > Bacteria > other Gammaproteobacteria > Alteromonas)
The steps and any description are KEGG's general ones. This genome's genes are matched to them by orthology.
Class: Metabolism > Carbohydrate metabolism

Pyruvate oxidation, pyruvate => acetyl-CoA (module M00307, complete in this genome)
1) Pyruvate + Thiamin diphosphate => 2-(alpha-Hydroxyethyl)thiamine diphosphate. Pyruvate + Thiamin diphosphate <=> 2-(alpha-Hydroxyethyl)thiamine diphosphate + CO2 (R00014, EC 1.2.4.1). Catalysed by pyruvate dehydrogenase E1 component: aceE (I607_14290).
2) 2-(alpha-Hydroxyethyl)thiamine diphosphate + Enzyme N6-(lipoyl)lysine <=> [Dihydrolipoyllysine-residue acetyltransferase] S-acetyldihydrolipoyllysine + Thiamin diphosphate (R03270, EC 1.2.4.1). Catalysed by pyruvate dehydrogenase E1 component: aceE.
3) [Dihydrolipoyllysine-residue acetyltransferase] S-acetyldihydrolipoyllysine <=> Acetyl-CoA + Enzyme N6-(dihydrolipoyl)lysine. Acetyl-CoA + Enzyme N6-(dihydrolipoyl)lysine <=> CoA + [Dihydrolipoyllysine-residue acetyltransferase] S-acetyldihydrolipoyllysine (R02569, EC 2.3.1.12). Catalysed by pyruvate dehydrogenase E2 component (dihydrolipoyllysine-residue acetyltransferase): I607_14285.
  Alternative to steps 1-3: Pyruvate => Acetyl-CoA. Pyruvate + CoA + NAD+ <=> Acetyl-CoA + CO2 + NADH + H+ (R00209, EC 1.2.1.104). Catalysed by pyruvate dehydrogenase E1 component: aceE; dihydrolipoyl dehydrogenase: I607_09870, I607_14280; pyruvate dehydrogenase E2 component (dihydrolipoyllysine-residue acetyltransferase): I607_14285.
4) Enzyme N6-(dihydrolipoyl)lysine <=> Enzyme N6-(lipoyl)lysine. Enzyme N6-(dihydrolipoyl)lysine + NAD+ <=> Enzyme N6-(lipoyl)lysine + NADH + H+ (R07618, EC 1.8.1.4). Catalysed by dihydrolipoyl dehydrogenase: I607_09870, I607_14280.

Phosphate acetyltransferase-acetate kinase pathway, acetyl-CoA => acetate (module M00579, complete in this genome)
1) Acetyl-CoA <=> Acetyl phosphate. Acetyl-CoA + Orthophosphate <=> CoA + Acetyl phosphate (R00230, EC 2.3.1.8). Catalysed by phosphate acetyltransferase: I607_06795.
2) Acetyl phosphate <=> Acetate. ATP + Acetate <=> ADP + Acetyl phosphate (R00315, EC 2.7.2.1). Catalysed by acetate kinase: I607_06790.

CAM (Crassulacean acid metabolism), dark (module M00168, complete in this genome)
1) Phosphoenolpyruvate + CO2 => Oxaloacetate. Orthophosphate + Oxaloacetate <=> H2O + Phosphoenolpyruvate + CO2 (R00345, EC 4.1.1.31). Catalysed by phosphoenolpyruvate carboxylase: I607_16425.
2) Oxaloacetate <=> (S)-Malate. (S)-Malate + NAD+ <=> Oxaloacetate + NADH + H+ (R00342, EC 1.1.1.37). Catalysed by malate dehydrogenase: I607_16440.

Further reactions
  (S)-Malate <=> Pyruvate + CO2. (S)-Malate + NADP+ <=> Pyruvate + CO2 + NADPH + H+ (R00216, EC 1.1.1.40). Catalysed by malate dehydrogenase (oxaloacetate-decarboxylating)(NADP+): I607_17220.
  Pyruvate <=> Phosphoenolpyruvate. ATP + Pyruvate + H2O <=> AMP + Phosphoenolpyruvate + Orthophosphate (R00199, EC 2.7.9.2). Catalysed by pyruvate, water dikinase: I607_08450.
  Phosphoenolpyruvate => Pyruvate. ATP + Pyruvate <=> ADP + Phosphoenolpyruvate (R00200, EC 2.7.1.40). Catalysed by pyruvate kinase: I607_11500.
  Acetate <=> Acetyl adenylate. ATP + Acetate <=> Diphosphate + Acetyl adenylate (R00316, EC 6.2.1.1). Catalysed by acetyl-CoA synthetase: I607_16555.
  Acetyl adenylate <=> Acetyl-CoA. Acetyl adenylate + CoA <=> AMP + Acetyl-CoA (R00236, EC 6.2.1.1). Catalysed by acetyl-CoA synthetase: I607_16555.
  Acetyl-CoA => Acetoacetyl-CoA. 2 Acetyl-CoA <=> CoA + Acetoacetyl-CoA (R00238, EC 2.3.1.9). Catalysed by acetyl-CoA C-acetyltransferase: I607_07760.
  Acetyl-CoA => (S)-Malate. (S)-Malate + CoA <=> Acetyl-CoA + H2O + Glyoxylate (R00472, EC 2.3.3.9). Catalysed by malate synthase: I607_13195.
  (S)-Malate <=> Pyruvate. (S)-Malate + NAD+ <=> Pyruvate + CO2 + NADH + H+ (R00214, EC 1.1.1.38). Catalysed by malate dehydrogenase (oxaloacetate-decarboxylating): I607_02310.
  Acetyl-CoA => Malonyl-CoA. ATP + Acetyl-CoA + HCO3- <=> ADP + Orthophosphate + Malonyl-CoA (R00742, EC 6.4.1.2). Catalysed by acetyl-CoA carboxylase, biotin carboxylase subunit: I607_18340; acetyl-CoA carboxylase carboxyl transferase subunit alpha: I607_04670; acetyl-CoA carboxylase carboxyl transferase subunit beta: I607_11920; acetyl-CoA carboxylase biotin carboxyl carrier protein: I607_18335.
  Acetyl-CoA => alpha-Isopropylmalate. alpha-Isopropylmalate + CoA <=> Acetyl-CoA + 3-Methyl-2-oxobutanoic acid + H2O (R01213, EC 2.3.3.13). Catalysed by 2-isopropylmalate synthase: I607_04335.
  Pyruvate <=> (R)-Lactate. (R)-Lactate + Quinone <=> Pyruvate + Hydroquinone (R11591, EC 1.1.5.12). Catalysed by D-lactate dehydrogenase (quinone): I607_12460, I607_15735.
  (R)-Lactate <=> Pyruvate. (R)-Lactate + NAD+ <=> Pyruvate + NADH + H+ (R00704, EC 1.1.1.28). Catalysed by D-lactate dehydrogenase (quinone): I607_12460, I607_15735; D-lactate dehydrogenase: I607_09275.
  Oxaloacetate <=> Phosphoenolpyruvate. ATP + Oxaloacetate <=> ADP + Phosphoenolpyruvate + CO2 (R00341, EC 4.1.1.49). Catalysed by phosphoenolpyruvate carboxykinase (ATP): I607_18475.
  Phosphoenolpyruvate => Pyruvate. Nucleoside triphosphate + Pyruvate <=> NDP + Phosphoenolpyruvate (R02320, EC 2.7.1.40). Catalysed by pyruvate kinase: I607_11500.
  Oxaloacetate => Pyruvate. Oxaloacetate + 2 Sodium cation <=> Pyruvate + CO2 + 2 Sodium cation (R12212, EC 7.2.4.2). Catalysed by oxaloacetate decarboxylase (Na+ extruding) subunit alpha: I607_05275; oxaloacetate decarboxylase (Na+ extruding) subunit gamma: I607_05270; carboxybiotin decarboxylase: I607_05280.
  (S)-Malate <=> Fumarate. (S)-Malate <=> Fumarate + H2O (R01082, EC 4.2.1.2). Catalysed by fumarate hydratase, class I: I607_09610; fumarate hydratase, class II: I607_15135.
  (S)-Lactate => Pyruvate. (S)-Lactate + 2 Ferricytochrome c <=> Pyruvate + 2 Ferrocytochrome c + 2 H+ (R00196, EC 1.1.2.3). Catalysed by L-lactate dehydrogenase (cytochrome): lldD (I607_15730).
  Ethanol <=> Acetaldehyde. Ethanol + NADP+ <=> Acetaldehyde + NADPH + H+ (R00746, EC 1.1.1.2). Catalysed by alcohol/geraniol dehydrogenase (NADP+): I607_06915.
  Acetaldehyde <=> Acetate. Acetaldehyde + NAD+ + H2O <=> Acetate + NADH + H+ (R00710, EC 1.2.1.3). Catalysed by aldehyde dehydrogenase (NAD+): I607_02635.
  Acetaldehyde <=> Acetate. Acetaldehyde + NADP+ + H2O <=> Acetate + NADPH + H+ (R00711, EC 1.2.1.-). Catalysed by aldehyde dehydrogenase: I607_15665.
  Ethanol <=> Acetaldehyde. Ethanol + NAD+ <=> Acetaldehyde + NADH + H+ (R00754, EC 1.1.1.1). Catalysed by S-(hydroxymethyl)glutathione dehydrogenase / alcohol dehydrogenase: I607_14735.
  (R)-S-Lactoylglutathione => (R)-Lactate. (R)-S-Lactoylglutathione + H2O <=> Glutathione + (R)-Lactate (R01736, EC 3.1.2.6). Catalysed by hydroxyacylglutathione hydrolase: I607_11765, I607_16240.
  (R)-S-Lactoylglutathione <=> Methylglyoxal. (R)-S-Lactoylglutathione <=> Glutathione + Methylglyoxal (R02530, EC 4.4.1.5). Catalysed by lactoylglutathione lyase: I607_05755, I607_13675.
  Ethanol <=> Acetaldehyde. Ethanol + 2 Ferricytochrome c <=> 2 Ferrocytochrome c + Acetaldehyde + 2 H+ (R05198, EC 1.1.2.8). Catalysed by alcohol dehydrogenase (cytochrome c): I607_15570.

Other genes on the map
  I607_12195: oxaloacetate tautomerase [K29029; EC 5.3.2.2]

Compounds on the reference map, across all species
Pyruvate; Acetyl-CoA; Acetate; Oxaloacetate; Succinate; Formate; Thiamin diphosphate; Phosphoenolpyruvate; Malonyl-CoA; Acetaldehyde; Fumarate; (S)-Malate; (S)-Lactate; Acetyl phosphate; (R)-Lactate; Acetoacetyl-CoA; (S)-Lactaldehyde; Ethanol; Methylglyoxal; (R)-Lactaldehyde; (R)-2-Hydroxybutane-1,2,4-tricarboxylate; (R)-2-Ethylmalate; alpha-Isopropylmalate; Acetylenedicarboxylate; (R)-S-Lactoylglutathione; 2-Hydroxyethylenedicarboxylate; 2-(alpha-Hydroxyethyl)thiamine diphosphate; Acetyl adenylate; 2-Propylmalate; Enzyme N6-(lipoyl)lysine; Enzyme N6-(dihydrolipoyl)lysine; [Dihydrolipoyllysine-residue acetyltransferase] S-acetyldihydrolipoyllysine

Modules complete in this genome
  Phosphate acetyltransferase-acetate kinase pathway, acetyl-CoA => acetate (M00579)
  CAM (Crassulacean acid metabolism), dark (M00168)
  Pyruvate oxidation, pyruvate => acetyl-CoA (M00307)

Related pathways
  Glycolysis / Gluconeogenesis; Citrate cycle (TCA cycle); Fatty acid biosynthesis; Alanine, aspartate and glutamate metabolism; Glycine, serine and threonine metabolism; Valine, leucine and isoleucine biosynthesis; Lysine biosynthesis; Glyoxylate and dicarboxylate metabolism; Propanoate metabolism; Butanoate metabolism; Nicotinate and nicotinamide metabolism
